DrugDeletion (sysbiolux/ISB705MetabolicNetworkModeling): Tryptophan metabolism
Organism: Homo sapiens
24 reactions and 28 genes.

reaction | equation | compartment | EC | gene rule | PMID
3HAO: 3-Hydroxyanthranilate 3, 4-Dioxygenase | Oxygen + 3-Hydroxyanthranilate => H+ + Cis,Cis-2-Amino-3-(3-Oxoprop-1-Enyl)But-2-Enedioate | cytosol | 1.13.11.6 | HAAO | 7514594
PCLAD: Picolinic Acid Decarboxylase | H+ + Cis,Cis-2-Amino-3-(3-Oxoprop-1-Enyl)But-2-Enedioate => CO2 + 2-Aminomuconate 6-Semialdehyde | cytosol | 4.1.1.45 | ACMSD | 12140278
5HOXINOXDA: 5-Hydroxytryptamine:Oxygen Oxidoreductase (Deaminating) (Flavin-Containing) | H2O + Oxygen + Serotonin => Hydrogen Peroxide + Ammonium + (5-Hydroxyindol-3-Yl)Acetaldehyde | cytosol | 1.4.3.4 | MAOA or MAOB | 11134050, 15035803, 8920635, 9653080
5HOXINDACTO2OX: 5-Hydroxyindoleacetaldehyde:Oxygen Oxidoreductase | H2O + Oxygen + (5-Hydroxyindol-3-Yl)Acetaldehyde => Hydrogen Peroxide + H+ + 5-Hydroxyindoleacetate | cytosol | 1.2.3.1 | AOX1 | 11306106
r0758: 5-Hydroxyindoleacetaldehyde:NAD+ Oxidoreductase | H2O + NAD+ + (5-Hydroxyindol-3-Yl)Acetaldehyde <=> 2 H+ + NADH + 5-Hydroxyindoleacetate | cytosol | 1.2.1.3 | ALDH3A2 or ALDH2 or ALDH1B1 or ALDH9A1 or ALDH7A1 | 8155713, 8605195
ALDD20xm: Aldehyde Dehydrogenase (Indole-3-Acetaldehyde, NAD), Mitochondrial | H2O + NAD+ + Indol-3-Ylacetaldehyde => 2 H+ + NADH + Indole-3-Acetate | mitochondrion | 1.2.1.3 | ALDH1B1 or ALDH4A1 or ALDH2 or ALDH4A1 | 18983992, 18983993, 6377948
GLUTCOADHm: Glutaryl Coenzyme A Dehydrogenase, Mitochondrial | H+ + Glutaryl Coenzyme A + FAD => CO2 + Crotonoyl Coenzyme A + FADH2 | mitochondrion | 1.3.99.7 | GCDH or GCDH | -
ECOAH1m: 3-Hydroxyacyl Coenzyme A Dehydratase (3-Hydroxybutanoyl Coenzyme A), Mitochondrial | (S)-3-Hydroxybutanoyl Coenzyme A <=> H2O + Crotonoyl Coenzyme A | mitochondrion | 4.2.1.17 | AUH or (HADHA and HADHB) or ECHS1 | 7558027
HACD1m: 3-Hydroxyacyl Coenzyme A Dehydrogenase (Acetoacetyl Coenzyme A), Mitochondrial | H+ + NADH + Acetoacetyl Coenzyme A <=> NAD+ + (S)-3-Hydroxybutanoyl Coenzyme A | mitochondrion | 1.1.1.35 | (HSD17B10) or (HADH) or (HADHA and HADHB) | 17143551, 17143552
HACD1x: 3-Hydroxyacyl Coenzyme A Dehydrogenase (Acetoacetyl Coenzyme A), Peroxisomal | H+ + NADH + Acetoacetyl Coenzyme A <=> NAD+ + (S)-3-Hydroxybutanoyl Coenzyme A | peroxisome | 1.1.1.35 | EHHADH or HSD17B4 | 10319576, 11111079
ECOAH1x: 3-Hydroxyacyl Coenzyme A Dehydratase (3-Hydroxybutanoyl Coenzyme A) (Perioxisome) | (S)-3-Hydroxybutanoyl Coenzyme A <=> H2O + Crotonoyl Coenzyme A | peroxisome | 4.2.1.17 | ECH1 or EHHADH | 7558027
KYN: Kynureninase | H2O + L-Kynurenine => H+ + L-Alanine + Anthranilate | cytosol | 3.7.1.3 | KYNU | 9180257
KYN3OX: Kynurenine 3-Monooxygenase | Oxygen + H+ + NADPH + L-Kynurenine => H2O + NADP+ + 3-Hydroxy-L-Kynurenine | cytosol | 1.14.13.9 | KMO | 9237672
3HKYNAKGAT: 3-Hydroxy-L-Kynurenine:2-Oxoglutarate Aminotransferase | 2-Oxoglutarate + 3-Hydroxy-L-Kynurenine => L-Glutamate + 4-(2-Amino-3-Hydroxyphenyl)-2,4-Dioxobutanoate | cytosol | 2.6.1.7 | AADAT or KYAT1 or AADAT | 13357462
RE2349C: Kynurenine-Oxoglutarate Transaminase | 2-Oxoglutarate + 3-Hydroxy-L-Kynurenine <=> H2O + L-Glutamate + Xanthurenic Acid | cytosol | 2.6.1.7 | KYAT1 | 10559215, 8908429
KYNAKGAT: L-Kynurenine:2-Oxoglutarate Aminotransferase | 2-Oxoglutarate + L-Kynurenine => L-Glutamate + 4-(2-Aminophenyl)-2,4-Dioxobutanoate | cytosol | 2.6.1.7 | AADAT or KYAT1 or AADAT | 15016471
KYNATESYN: 4- (2-Aminophenyl)-2, 4-Dioxobutanoate Dehydratase | 4-(2-Aminophenyl)-2,4-Dioxobutanoate => H2O + Kynurenic Acid | cytosol | 2.6.1.64 | - | 15016471, 16008534
LFORKYNHYD: L-Formylkynurenine Hydrolase | H2O + N-Formyl-L-Kynurenine => H+ + L-Alanine + N-Formylanthranilate | cytosol | 3.7.1.3 | KYNU | -
LTDCL: L-Tryptophan Decarboxy-Lyase | H+ + L-Tryptophan => CO2 + Tryptamine | cytosol | 4.1.1.28 | DDC | 9924972
MELATN23DOX: Melatonin:Oxygen 2, 3-Dioxygenase (Indole-Decyclizing) | Oxygen + Melatonin => Formyl-N-Acetyl-5-Methoxykynurenamine | cytosol | 1.13.11.42 | IDO1 | 4814344
RE2426C: RE2426 | H2O + Melatonin <=> 2 H+ + 6-Hydroxymelatonin | cytosol | 3.4.21.59 | - | 12044950
RE2439C: RE2439 | 4 H+ + 3 Melatonin + 4 Superoxide => 2 H2O + 3 Formyl-N-Acetyl-5-Methoxykynurenamine | cytosol | 2.5.1.18 | - | 12044950
RE2562C: Catechol O-Methyltransferase | S-Adenosyl-L-Methionine + 5-Hydroxytryptophol => H+ + S-Adenosyl-L-Homocysteine + 5-Methoxytryptophol | cytosol | 2.1.1.6 | - | 11821057, 7743212
ACACT1r: Acetyl Coenzyme A C-Acetyltransferase | 2 Acetyl Coenzyme A <=> CoA + Acetoacetyl Coenzyme A | cytosol | 2.3.1.9 | KRT17 | -